A KEGG organism pathway
Organism: Synechococcus sp. RCC307 (Prokaryotes > Bacteria > Cyanobacteriota > Synechococcus)
Genes are placed on KEGG's reference pathway by orthology. The organism may not use every step.

Reactions:
Glycine => L-Serine. 5,10-Methylenetetrahydrofolate + Glycine + H2O <=> Tetrahydrofolate + L-Serine (R00945, EC 2.1.2.1). Catalysed by glycine hydroxymethyltransferase: glyA (SynRCC307_2328).
L-Serine => Hydroxypyruvate. L-Serine + Glyoxylate <=> Hydroxypyruvate + Glycine (R00588, EC 2.6.1.45). Catalysed by alanine-glyoxylate transaminase / serine-glyoxylate transaminase / serine-pyruvate transaminase: spt (SynRCC307_1294).
2-Phospho-D-glycerate <=> Phosphoenolpyruvate. 2-Phospho-D-glycerate <=> Phosphoenolpyruvate + H2O (R00658, EC 4.2.1.11). Catalysed by enolase 1/2/3: eno (SynRCC307_2363).
Phosphoenolpyruvate => Oxaloacetate. Orthophosphate + Oxaloacetate <=> H2O + Phosphoenolpyruvate + CO2 (R00345, EC 4.1.1.31). Catalysed by phosphoenolpyruvate carboxylase: ppc (SynRCC307_2090).
Acetate <=> Acetyl-CoA. ATP + Acetate + CoA <=> AMP + Diphosphate + Acetyl-CoA (R00235, EC 6.2.1.1). Catalysed by acetyl-CoA synthetase: acsA (SynRCC307_1345).
(2R)-O-Phospho-3-sulfolactate => (2R)-3-Sulfolactate. (2R)-O-Phospho-3-sulfolactate + H2O <=> (2R)-3-Sulfolactate + Orthophosphate (R05789, EC 3.1.3.71). Catalysed by 2-phosphosulfolactate phosphatase: comB (SynRCC307_1155).
Glycerone phosphate <=> D-Fructose 1,6-bisphosphate. D-Fructose 1,6-bisphosphate <=> Glycerone phosphate + D-Glyceraldehyde 3-phosphate (R01068, EC 4.1.2.13). Catalysed by fructose-bisphosphate aldolase, class II: cbbA (SynRCC307_1493); fructose-bisphosphate aldolase, class I: fbaB (SynRCC307_2020).
D-Fructose 1,6-bisphosphate => D-Fructose 6-phosphate. D-Fructose 1,6-bisphosphate + H2O <=> D-Fructose 6-phosphate + Orthophosphate (R00762, EC 3.1.3.11). Catalysed by fructose-1,6-bisphosphatase II / sedoheptulose-1,7-bisphosphatase: glpX (SynRCC307_1255).
3-Phospho-D-glycerate => 3-Phosphonooxypyruvate. 3-Phospho-D-glycerate + NAD+ <=> 3-Phosphonooxypyruvate + NADH + H+ (R01513, EC 1.1.1.95). Catalysed by D-3-phosphoglycerate dehydrogenase / 2-oxoglutarate reductase: serA (SynRCC307_1844).
L-Serine => 5,10-Methylenetetrahydromethanopterin. L-Serine + 5,6,7,8-Tetrahydromethanopterin <=> 5,10-Methylenetetrahydromethanopterin + Glycine + H2O (R09099, EC 2.1.2.1). Catalysed by glycine hydroxymethyltransferase: glyA.
2-Phospho-D-glycerate <=> 3-Phospho-D-glycerate (R01518, EC 5.4.2.12). Catalysed by 2,3-bisphosphoglycerate-independent phosphoglycerate mutase: gpmI (SynRCC307_1857).

Name of this pathway: Methane metabolism - Synechococcus sp. RCC307
KEGG pathway syr00680
Class: Metabolism > Energy metabolism

Methane is metabolized principally by methanotrophs and methanogens in the global carbon cycle. Methanotrophs consume methane as the only source of carbon, while methanogens produce methane as a metabolic byproduct. Methylotrophs, which are microorganisms that can obtain energy for growth by oxidizing one-carbon compounds, such as methanol and methane, are situated between methanotrophs and methanogens. Methanogens can obtain energy for growth by converting a limited number of substrates to methane under anaerobic conditions. Three types of methanogenic pathways are known: CO2 to methane, methanol to methane, and acetate to methane. Methanogens use 2-mercaptoethanesulfonate (CoM; coenzyme M) as the terminal methyl carrier in methanogenesis and have four enzymes for CoM biosynthesis. Coenzyme B-Coenzyme M heterodisulfide reductase (Hdr), requiring for the final reaction steps of methanogenic pathway, is divided into two types: cytoplasmic HdrABC in most methanogens and membrane-bound HdrED in Methanosarcina species. In methanotrophs and methyltrophs methane is oxidized to form formaldehyde, which is at the diverging point for further oxidation to CO2 for energy source and assimilation for biosynthesis. There are three pathways that convert formaldehyde to C2 or C3 compounds: serine pathway, ribulose monophosphate pathway, and xylulose monophosphate pathway. The first two pathways are found in prokaryotes and the third is found in yeast. As a special case of methylotrophs, various amines can be used as carbon sources in trimethylamine metabolism.
